# Cardiolipin Biosynthesis CL(18:1(9Z)/22:5(4Z,7Z,10Z,13Z,16Z)/22:6(4Z,7Z,10Z,13Z,16Z,19Z)/22:6(4Z,7Z,10Z,13Z,16Z,19Z)) (SMP0029199, PW030076)

Organism: Homo sapiens
Category: Metabolic

## Summary
Cardiolipin (CL) is an important component of the inner mitochondrial membrane where it constitutes about 20% of the total lipid composition. It is essential for the optimal function of numerous enzymes that are involved in mitochondrial energy metabolism. (Wikipedia) Cardiolipin biosynthesis occurs mainly in the mitochondria, but there also exists an alternative synthesis route for CDP-diacylglycerol that takes place in the endoplasmic reticulum. This second route may supplement this pathway. All membrane-localized enzymes are coloured dark green in the image. First, dihydroxyacetone phosphate (or glycerone phosphate) from glycolysis is used by the cytosolic enzyme glycerol-3-phosphate dehydrogenase [NAD(+)] to synthesize sn-glycerol 3-phosphate. Second, the mitochondrial outer membrane enzyme glycerol-3-phosphate acyltransferase esterifies an acyl-group to the sn-1 position of sn-glycerol 3-phosphate to form 1-acyl-sn-glycerol 3-phosphate (lysophosphatidic acid or LPA). Third, the enzyme 1-acyl-sn-glycerol-3-phosphate acyltransferase converts LPA into phosphatidic acid (PA or 1,2-diacyl-sn-glycerol 3-phosphate) by esterifying an acyl-group to the sn-2 position of the glycerol backbone. PA is then transferred to the inner mitochondrial membrane to continue cardiolipin synthesis. Fourth, magnesium-dependent phosphatidate cytidylyltransferase catalyzes the conversion of PA into CDP-diacylglycerol. Fifth, CDP-diacylglycerol--glycerol-3-phosphate 3-phosphatidyltransferase synthesizes phosphatidylglycerophosphate (PGP). Sixth, phosphatidylglycerophosphatase and protein-tyrosine phosphatase dephosphorylates PGP to form phosphatidylglycerol (PG). Last, cardiolipin synthase catalyzes the synthesis of cardiolipin by transferring a phosphatidyl group from a second CDP-diacylglycerol to PG. It requires a divalent metal cation cofactor.

## Reactions and transport
1. NADH + Dihydroxyacetone phosphate + Hydrogen Ion => NAD + Glycerol 3-phosphate; enzyme: Glycerol-3-phosphate dehydrogenase [NAD(+)], cytoplasmic (GPD1)
2. Oleoyl-CoA + Glycerol 3-phosphate => Coenzyme A + LPA(18:1(9Z)/0:0); enzyme: Glycerol-3-phosphate acyltransferase 1, mitochondrial (GPAM)
3. Osbondoyl-CoA + LPA(18:1(9Z)/0:0) => Coenzyme A + PA(18:1(9Z)/22:5(4Z,7Z,10Z,13Z,16Z)); enzyme: 1-acyl-sn-glycerol-3-phosphate acyltransferase epsilon (AGPAT5)
4. Cytidine triphosphate + PA(18:1(9Z)/22:5(4Z,7Z,10Z,13Z,16Z)) => CDP-DG(18:1(9Z)/22:5(4Z,7Z,10Z,13Z,16Z)) + Pyrophosphate; enzyme: Phosphatidate cytidylyltransferase 2 (CDS2); EC 2.7.7.41
5. CDP-DG(18:1(9Z)/22:5(4Z,7Z,10Z,13Z,16Z)) + Glycerol 3-phosphate => Cytidine monophosphate + PGP(18:1(9Z)/22:5(4Z,7Z,10Z,13Z,16Z)); enzyme: CDP-diacylglycerol--glycerol-3-phosphate 3-phosphatidyltransferase, mitochondrial (PGS1); EC 2.7.8.5
6. Water + PGP(18:1(9Z)/22:5(4Z,7Z,10Z,13Z,16Z)) => PG(18:1(9Z)/22:5(4Z,7Z,10Z,13Z,16Z)) + Phosphate; enzyme: Phosphatidylglycerophosphatase and protein-tyrosine phosphatase 1 (PTPMT1)
7. PG(18:1(9Z)/22:5(4Z,7Z,10Z,13Z,16Z)) + CDP-DG(22:6(4Z,7Z,10Z,13Z,16Z,19Z)/22:6(4Z,7Z,10Z,13Z,16Z,19Z)) => Cytidine monophosphate + CL(18:1(9Z)/22:5(4Z,7Z,10Z,13Z,16Z)/22:6(4Z,7Z,10Z,13Z,16Z,19Z)/22:6(4Z,7Z,10Z,13Z,16Z,19Z)); enzyme: Cardiolipin synthase (CRLS1)

## Linked pathways
Glycolysis via Dihydroxyacetone phosphate

## Proteins
Phosphatidate cytidylyltransferase 2 (CDS2, O95674); Cardiolipin synthase (CRLS1, Q9UJA2); CDP-diacylglycerol--glycerol-3-phosphate 3-phosphatidyltransferase, mitochondrial (PGS1, Q32NB8); Glycerol-3-phosphate acyltransferase 1, mitochondrial (GPAM, Q9HCL2); Glycerol-3-phosphate dehydrogenase [NAD(+)], cytoplasmic (GPD1, P21695); Phosphatidylglycerophosphatase and protein-tyrosine phosphatase 1 (PTPMT1, Q8WUK0); 1-acyl-sn-glycerol-3-phosphate acyltransferase epsilon (AGPAT5, Q9NUQ2)

## Metabolites
CDP-DG(18:1(9Z)/22:5(4Z,7Z,10Z,13Z,16Z)); CDP-DG(22:6(4Z,7Z,10Z,13Z,16Z,19Z)/22:6(4Z,7Z,10Z,13Z,16Z,19Z)); CL(18:1(9Z)/22:5(4Z,7Z,10Z,13Z,16Z)/22:6(4Z,7Z,10Z,13Z,16Z,19Z)/22:6(4Z,7Z,10Z,13Z,16Z,19Z)); Coenzyme A; Cytidine monophosphate; Cytidine triphosphate; Dihydroxyacetone phosphate; Glycerol 3-phosphate; Hydrogen Ion; LPA(18:1(9Z)/0:0); NAD; NADH; Oleoyl-CoA; Osbondoyl-CoA; PA(18:1(9Z)/22:5(4Z,7Z,10Z,13Z,16Z)); PG(18:1(9Z)/22:5(4Z,7Z,10Z,13Z,16Z)); PGP(18:1(9Z)/22:5(4Z,7Z,10Z,13Z,16Z)); Phosphate; Pyrophosphate; Water

## References
PMID 16678169, PMID 21173190, PMID 22409430, PMID 18238778, PMID 16460752, PMID 24549054, PMID 7772607, PMID 14702039, PMID 17974005